Path2Models BMID000000140545: Steroid degradation
Organism: Haloferax volcanii (strain ATCC 29605 / DSM 3757 / JCM 8879 / NBRC 14742 / NCIMB 2012 / VKM B-1768 / DS2)
2 reactions and 4 genes.
The model assigns no subsystems; reactions are grouped by the KEGG pathway of their KEGG reaction, so a group may be only a fragment of its pathway. Arrows are two-way because the pipeline did not curate directions.

reaction | equation | compartment | EC | gene rule | PMID
MNXR3030_i: Testosterone:NADP+ 17-oxidoreductase | H(+) + androstenedione + NADPH <-> testosterone + NADP(+) | intracellular | 1.1.1.239, 1.1.1.51, 1.1.1.62, 1.1.1.63, 1.1.1.64 | MetaCyc_GCOK_658_MONOMER or MetaCyc_GCOK_758_MONOMER or MetaCyc_GCOK_873_MONOMER or MetaCyc_GCOK_2365_MONOMER | -
MNXR10128_i: dehydroepiandrosterone:NAD+ oxidoreductase | H(+) + NADH(2-) + 5-androstene-3,17-dione <-> dehydroepiandrosterone + NAD(+) | intracellular | 1.1.1.145, 1.1.1.51 | MetaCyc_GCOK_658_MONOMER or MetaCyc_GCOK_758_MONOMER or MetaCyc_GCOK_873_MONOMER or MetaCyc_GCOK_2365_MONOMER | -